panLactobacillus_crispatus (korem-lab/pymgpipe): Beta-alanine metabolism
Organism: an organism or community that the file does not name
6 reactions.

1. Aminobutyraldehyde Dehydrogenase, EC 1.2.1.-, 1.2.1.19, 1.2.1.3
   4-Aminobutanal + H2O + NAD+ => 4-Aminobutanoate + 2 H+ + NADH  (cytosol)

2. 4-Aminobutyraldehyde:nad[c]+ oxidoreductase
   4-Aminobutanal + H2O + NADP+ <=> 4-Aminobutanoate + 2 H+ + NADPH  (cytosol)

3. beta-Alanyl-N(pai)-methyl-L-histidine hydrolase
   Anserine + H2O <=> 3-Methylhistidine + beta-alanine  (cytosol)

4. N-(D-1-carboxyethyl)-beta-alanine:NAD+ oxidoreductase(beta-alanine-forming)
   beta-Alanopine + H2O + NAD+ <=> beta-alanine + H+ + NADH + Pyruvate  (cytosol)

5. N-Acetyl-beta-alanine amidohydrolase
   H2O + N-Acetyl-beta-alanine <=> Acetate + beta-alanine  (cytosol)

6. Beta-Aminopropion Aldehyde:NAD+ Oxidoreductase
   beta-Aminopropion aldehyde + H2O + NAD+ => beta-alanine + 2 H+ + NADH  (cytosol)